One subsystem of AGORA 1.03 Fusobacterium nucleatum subsp. animalis D11, a genome-scale metabolic model of Fusobacterium nucleatum subsp. animalis D11: 10 reactions and 7 genes.

- D-ribulose 5-phosphate(2-) => 3,4-dihydroxy-2-butanone 4-phosphate + Formate + H+ in the cytosol. 3,4-Dihydroxy-2-butanone-4-phosphate synthase (EC 4.1.99.12), encoded by 556264.3.peg.1151.
- 4-(1-D-Ribitylamino)-5-aminouracil + 3,4-dihydroxy-2-butanone 4-phosphate => 6,7-Dimethyl-8-(1-D-ribityl)lumazine + 2 H2O + phosphate in the cytosol. riboflavin synthase (EC 2.5.1.78, 2.5.1.9), encoded by 556264.3.peg.1147.
- 2 6,7-Dimethyl-8-(1-D-ribityl)lumazine => 4-(1-D-Ribitylamino)-5-aminouracil + Riboflavin in the cytosol. riboflavin synthase (EC 2.5.1.9), encoded by 556264.3.peg.1150.
- ATP + Riboflavin => ADP + FMN + H+ in the cytosol. Riboflavin Kinase (EC 2.7.1.26), encoded by (556264.3.peg.1576 and 556264.3.peg.1577) or (556264.3.peg.1576 and 556264.3.peg.1577).
- ATP + FMN + H+ => FAD + Diphosphate in the cytosol. FMN Adenylyltransferase (EC 2.7.7.2), encoded by (556264.3.peg.1576 and 556264.3.peg.1577) or (556264.3.peg.1576 and 556264.3.peg.1577).
- GTP + 3 H2O => 2,5-Diamino-6-hydroxy-4-(5-phosphoribosylamino)-pyrimidine + Formate + 2 H+ + Diphosphate in the cytosol. GTP cyclohydrolase II, encoded by 556264.3.peg.1151.
- 2,5-Diamino-6-hydroxy-4-(5-phosphoribosylamino)-pyrimidine + H2O + H+ => 5-Amino-6-(5-phosphoribosylamino)uracil + Ammonium in the cytosol. diaminohydroxyphosphoribosylaminopyrimidine deaminase, encoded by 556264.3.peg.1148.
- 5-Amino-6-(5-phosphoribosylamino)uracil + H+ + NADPH => 5-Amino-6-(5-phosphoribitylamino)uracil + NADP+ in the cytosol. 5-amino-6-(5-phosphoribosylamino)uracil reductase (EC 1.1.1.193), encoded by 556264.3.peg.1148.
- 5-Amino-6-(5-phosphoribitylamino)uracil + H2O => 4-(1-D-Ribitylamino)-5-aminouracil + phosphate in the cytosol. pyrimidine phosphatase (EC 3.1.3.-, 3.1.3.104), no gene assigned.
- ATP + GTP => AMP + Guanosine 3-diphosphate 5-triphosphate + H+ in the cytosol. GTP diphosphokinase (EC 2.7.6.5), encoded by 556264.3.peg.1095.

Genes: 556264.3.peg.1148, 556264.3.peg.1151, 556264.3.peg.1576, 556264.3.peg.1577, 556264.3.peg.1095, 556264.3.peg.1147, 556264.3.peg.1150

Subsystem: Vitamin B2 metabolism